# Cardiolipin Biosynthesis CL(10:0/18:0/18:0/18:1(11Z)) (PW005616)

Organism: Saccharomyces cerevisiae S288C
Source: YMDB

## Proteins
Probable 1-acyl-sn-glycerol-3-phosphate acyltransferase (SLC1, YDL052C, P33333); Glycerol-3-phosphate O-acyltransferase 1 (GPT1, YBL011W, P32784); Glycerol-3-phosphate O-acyltransferase 2 (GPT2, YKR067W, P36148); Lysophospholipid acyltransferase (ALE1, YOR175C, Q08548); CDP-diacylglycerol--glycerol-3-phosphate 3-phosphatidyltransferase (PGS1, YCL004W, P25578); Phosphatidate cytidylyltransferase (CDS1, YBR029C, P38221); Cardiolipin synthase (CRD1, YDL142C, Q07560); Lipase 5 (TGL5, YOR081C, Q12043); Lipase 4 (TGL4, YKR089C, P36165); Phosphatidylglycerophosphatase GEP4, mitochondrial (GEP4, YHR100C, P38812); Taz1p (N1NWI7); Cld1p (N1P9W4); Mitochondrial distribution and morphology protein 35 (MDM35, YKL053C-A, O60200); Mitochondrial distribution and morphology protein 10 (MDM10, YAL010C, P18409); Maintenance of mitochondrial morphology protein 1 (MMM1, YLL006W, P41800); Mitochondrial distribution and morphology protein 34 (MDM34, YGL219C, P53083); Phosphatidate cytidylyltransferase, mitochondrial (TAM41, YGR046W, P53230); Protein UPS1, mitochondrial (UPS1, YLR193C, Q05776); Lysophosphatidic acid:oleoyl-CoA acyltransferase 1 (LOA1, YPR139C, Q06508); Mitochondrial distribution and morphology protein 12 (MDM12, YOL009C, Q92328)

## Metabolites
Coenzyme A; Glycerol 3-phosphate; Pyrophosphate; LPA(16:0/0:0); Cytidine triphosphate; Palmityl-CoA; Dihydroxyacetone phosphate; Cytidine monophosphate; NADPH; NADP; hexadec-2-enoyl-CoA; palmitoyl-CoA; hydron; water; phosphate; PA(16:0/16:1(9Z)); CL(10:0/18:0/18:0/18:1(11Z)); 1-MLCL(0:0/10:0/18:0/18:0); 2-MLCL(10:0/18:0/18:0/0:0); CDP-DG(10:0/18:0); CDP-DG(18:0/18:1(11Z)); PA(10:0/18:0); PGP(16:0/16:0); PG(16:0/16:0); Glycerone phosphate

## Reactions of these enzymes among the pathway's metabolites
1. PA(10:0/18:0) + Hydrogen Ion + Cytidine triphosphate => Pyrophosphate + CDP-DG(10:0/18:0); enzyme: Phosphatidate cytidylyltransferase (CDS1), Phosphatidate cytidylyltransferase, mitochondrial (TAM41)
2. CDP-DG(10:0/18:0) + Glycerol 3-phosphate => PGP(16:0/16:0) + Hydrogen Ion + Cytidine monophosphate; enzyme: CDP-diacylglycerol--glycerol-3-phosphate 3-phosphatidyltransferase (PGS1)
3. PGP(16:0/16:0) + water => phosphate + PG(16:0/16:0); enzyme: Phosphatidylglycerophosphatase GEP4, mitochondrial (GEP4)
4. PG(16:0/16:0) + CDP-DG(18:0/18:1(11Z)) => Cytidine monophosphate + Hydrogen Ion + CL(10:0/18:0/18:0/18:1(11Z)); enzyme: Cardiolipin synthase (CRD1)
5. CL(10:0/18:0/18:0/18:1(11Z)) => 1-MLCL(0:0/10:0/18:0/18:0); enzyme: Cld1p (N1P9W4)
6. 2-MLCL(10:0/18:0/18:0/0:0) => CL(10:0/18:0/18:0/18:1(11Z)); enzyme: Taz1p (N1NWI7)